29914471_MC_GEM (izzymgm/SBMLfiles_kbase): Pentose phosphate pathway
Organism: an organism or community that the file does not name
11 reactions and 13 genes.
The model file names no subsystems; reactions are grouped by the subsystem or pathway that their identifiers have in BiGG, VMH, KEGG or MetaCyc, so a group may be only a fragment of its pathway.

1. GLU6PDEHYDROG-RXN (GLU6PDEHYDROG_RXN), EC 1.1.1.49
   D-glucopyranose 6-phosphate + NADP+ -> 6-phospho D-glucono-1,5-lactone + NADPH + H+  (CCO-CYTOSOL)
   Genes: blongannot.CDS.2232 [G18U5-6302]
   Rhea 15842; KEGG R02736

2. 6PGLUCONOLACT-RXN (6PGLUCONOLACT_RXN), EC 3.1.1.31
   6-phospho D-glucono-1,5-lactone + H2O -> H+ + D-gluconate 6-phosphate  (CCO-CYTOSOL)
   Genes: blongannot.CDS.2230 [G18U5-6304]
   Rhea 12557; KEGG R02035

3. RXN-9952 (RXN_9952), EC 1.1.1.44
   D-gluconate 6-phosphate + NADP+ -> D-ribulose 5-phosphate + CO2 + NADPH  (CCO-CYTOSOL)
   Genes: blongannot.CDS.2229 [G18U5-6305]
   Rhea 10117; KEGG R01528

4. RIB5PISOM-RXN (RIB5PISOM_RXN), EC 5.3.1.6
   D-ribose 5-phosphate <-> D-ribulose 5-phosphate  (CCO-CYTOSOL)
   Genes: blongannot.CDS.3696 [G18U5-4717]
   Rhea 14660; KEGG R01056

5. RIBULP3EPIM-RXN (RIBULP3EPIM_RXN), EC 5.1.3.1
   D-ribulose 5-phosphate <-> D-xylulose 5-phosphate  (CCO-CYTOSOL)
   Genes: blongannot.CDS.2913 [G18U5-5576]
   Rhea 13680; KEGG R01529

6. PHOSPHOKETOLASE-RXN (PHOSPHOKETOLASE_RXN), EC 4.1.2.9
   phosphate + D-xylulose 5-phosphate -> H2O + D-glyceraldehyde 3-phosphate + acetyl phosphate  (CCO-CYTOSOL)
   Genes: blongannot.CDS.2701 [G18U5-5797]
   Rhea 10469; KEGG R01621

7. 1TRANSKETO-RXN (1TRANSKETO_RXN), EC 2.2.1.1
   D-sedoheptulose 7-phosphate + D-glyceraldehyde 3-phosphate <-> D-ribose 5-phosphate + D-xylulose 5-phosphate  (CCO-CYTOSOL)
   Genes: blongannot.CDS.3150 [G18U5-5301]
   Rhea 10511; KEGG R01641

8. PRPPSYN-RXN (PRPPSYN_RXN), EC 2.7.6.1
   D-ribose 5-phosphate + ATP -> H+ + 5-phospho-alpha-D-ribose 1-diphosphate + AMP  (CCO-CYTOSOL)
   Genes: blongannot.CDS.2688 [G18U5-5811] or blongannot.CDS.2254 [G18U5-6279]
   Rhea 15612; KEGG R01049

9. 2TRANSKETO-RXN (2TRANSKETO_RXN), EC 2.2.1.1
   D-erythrose 4-phosphate + D-xylulose 5-phosphate <-> beta-D-fructofuranose 6-phosphate + D-glyceraldehyde 3-phosphate  (CCO-CYTOSOL)
   Genes: blongannot.CDS.3150 [G18U5-5301]
   Rhea 27629; KEGG R01830

10. TRANSALDOL-RXN (TRANSALDOL_RXN), EC 2.2.1.2
   D-glyceraldehyde 3-phosphate + D-sedoheptulose 7-phosphate <-> beta-D-fructofuranose 6-phosphate + D-erythrose 4-phosphate  (CCO-CYTOSOL)
   Genes: blongannot.CDS.3151 [G18U5-5300]
   Rhea 17056; KEGG R01827

11. RIBOKIN-RXN (RIBOKIN_RXN), EC 2.7.1.15
   alpha-D-ribofuranose + ATP -> alpha-D-ribose 5-phosphate + ADP + H+  (CCO-CYTOSOL)
   Genes: blongannot.CDS.2319 [G18U5-6204] or blongannot.CDS.3545 [G18U5-4883] or blongannot.CDS.3227 [G18U5-5221]
   Rhea 13698; KEGG R01051

Genes: blongannot.CDS.2701, blongannot.CDS.2232, blongannot.CDS.2229, blongannot.CDS.2230, blongannot.CDS.3696, blongannot.CDS.2913, blongannot.CDS.3150, blongannot.CDS.3151, blongannot.CDS.2688, blongannot.CDS.2254, blongannot.CDS.2319, blongannot.CDS.3545, blongannot.CDS.3227